Reactions with no subsystem in Escherichia coli str. K-12 substr. MG1655
Subsystem of E. coli wt5h (JBEI/jqmm), a genome-scale metabolic model of Escherichia coli str. K-12 substr. MG1655. It holds 2 reactions and 1 gene.

reaction | equation | compartment | EC | gene rule | PMID
L_LACD2: L-Lactate dehydrogenase (ubiquinone) | L Lactate + Ubiquinone 8 -> Pyruvate + Ubiquinol 8 | cytosol | 1.1.2.3 | lldD | -
L_LACD3: L-Lactate dehydrogenase (menaquinone) | L Lactate + Menaquinone 8 -> Menaquinol 8 + Pyruvate | cytosol | 1.1.2.3 | lldD | -